Phospholipid Biosynthesis in an organism or community that the file does not name
Subsystem of EcanceriGB1 (maureencarey/paradigm), a genome-scale metabolic model of an organism or community that the file does not name. It holds 6 reactions and 6 genes.
The model file names no subsystems; reactions are grouped by the subsystem or pathway that their identifiers have in BiGG, VMH, KEGG or MetaCyc, so a group may be only a fragment of its pathway.

- H2O + 0.01 1 Phosphatidyl D myo inositol 3 5 bisphosphate yeast specific => Phosphate + 0.01 Phosphatidyl 1D myo 3 inositol yeast specific in the cytosol. 1 phosphatidylinositol 3 5 bisphosphate 5 phosphatase  yeast specific, encoded by ECANGB1_1120-t39_1-p1. MetaNetX MNXR102701.
- H2O + 0.01 1 Phosphatidyl D myo inositol 4 5 bisphosphate yeast specific => Phosphate + 0.01 Phosphatidyl 1D myo 4 inositol yeast specific in the cytosol. 1 phosphatidylinositol 4 5 bisphosphate 5 phosphatase  yeast specific, encoded by ECANGB1_1120-t39_1-p1 or ECANGB1_1210-t39_1-p1. MetaNetX MNXR102712.
- CTP + H+ + 0.01 Phosphatidate yeast specific => 0.01 CDPdiacylglycerol yeast specific + Diphosphate in the cytosol. CDP Diacylglycerol synthetase  yeast specific, encoded by ECANGB1_306-t39_1-p1. MetaNetX MNXR97171.
- 0.01 CDPdiacylglycerol yeast specific + Myo-Inositol => CMP + H+ + 0.01 Phosphatidyl 1D myo inositol yeast specific in the cytosol. Phosphatidylinositol synthase  yeast specific, encoded by ECANGB1_2548-t39_1-p1. MetaNetX MNXR102850.
- ATP + 0.01 Phosphatidyl 1D myo inositol yeast specific => ADP + H+ + 0.01 Phosphatidyl 1D myo 3 inositol yeast specific in the cytosol. 1 phosphatidylinositol 3 kinase  yeast specific, encoded by ECANGB1_1779-t39_1-p1. MetaNetX MNXR102847.
- ATP + 0.01 Phosphatidyl 1D myo inositol yeast specific => ADP + H+ + 0.01 Phosphatidyl 1D myo 4 inositol yeast specific in the cytosol. Phosphatidylinositol 4 kinase  yeast specific, encoded by ECANGB1_1026-t39_1-p1. MetaNetX MNXR102848.

Genes: ECANGB1_1120-t39_1-p1, ECANGB1_1779-t39_1-p1, ECANGB1_1210-t39_1-p1, ECANGB1_2548-t39_1-p1, ECANGB1_306-t39_1-p1, ECANGB1_1026-t39_1-p1